# Metabolic pathways - Clavispora lusitaniae ATCC 42720 (part 2 of 8)
KEGG pathway clu01100
Organism: Clavispora lusitaniae ATCC 42720 (Eukaryotes > Fungi > Ascomycetes > Pichiomycetes)
The steps and any description are KEGG's general ones. This genome's genes are matched to them by orthology.

[De novo purine biosynthesis, PRPP + glutamine => IMP (module M00048, complete in this genome)]
1. 5-Phospho-alpha-D-ribose 1-diphosphate + L-Glutamine <=> 5-Phosphoribosylamine. 5-Phosphoribosylamine + Diphosphate + L-Glutamate <=> L-Glutamine + 5-Phospho-alpha-D-ribose 1-diphosphate + H2O (R01072, EC 2.4.2.14). Catalysed by amidophosphoribosyltransferase: CLUG_04080.
2. 5-Phosphoribosylamine <=> 5'-Phosphoribosylglycinamide. ATP + 5-Phosphoribosylamine + Glycine <=> ADP + Orthophosphate + 5'-Phosphoribosylglycinamide (R04144, EC 6.3.4.13). Catalysed by phosphoribosylamine--glycine ligase / phosphoribosylformylglycinamidine cyclo-ligase: CLUG_05871.
3. 5'-Phosphoribosylglycinamide <=> 5'-Phosphoribosyl-N-formylglycinamide. 10-Formyltetrahydrofolate + 5'-Phosphoribosylglycinamide <=> Tetrahydrofolate + 5'-Phosphoribosyl-N-formylglycinamide (R04325, EC 2.1.2.2). Catalysed by phosphoribosylglycinamide formyltransferase: CLUG_05796.
4. 5'-Phosphoribosyl-N-formylglycinamide <=> 2-(Formamido)-N1-(5'-phosphoribosyl)acetamidine. ATP + 5'-Phosphoribosyl-N-formylglycinamide + L-Glutamine + H2O <=> ADP + Orthophosphate + 2-(Formamido)-N1-(5'-phosphoribosyl)acetamidine + L-Glutamate (R04463, EC 6.3.5.3). Catalysed by phosphoribosylformylglycinamidine synthase: CLUG_03168.
5. 2-(Formamido)-N1-(5'-phosphoribosyl)acetamidine <=> Aminoimidazole ribotide. ATP + 2-(Formamido)-N1-(5'-phosphoribosyl)acetamidine <=> ADP + Orthophosphate + Aminoimidazole ribotide (R04208, EC 6.3.3.1). Catalysed by phosphoribosylamine--glycine ligase / phosphoribosylformylglycinamidine cyclo-ligase: CLUG_05871.
6. Aminoimidazole ribotide <=> 5-Carboxyamino-1-(5-phospho-D-ribosyl)imidazole. Reaction R07404. No gene is listed for this step.
7. 5-Carboxyamino-1-(5-phospho-D-ribosyl)imidazole <=> 1-(5-Phospho-D-ribosyl)-5-amino-4-imidazolecarboxylate. Reaction R07405. No gene is listed for this step.
* Alternative to steps 6-7: Aminoimidazole ribotide <=> 1-(5-Phospho-D-ribosyl)-5-amino-4-imidazolecarboxylate. 1-(5-Phospho-D-ribosyl)-5-amino-4-imidazolecarboxylate <=> Aminoimidazole ribotide + CO2 (R04209, EC 4.1.1.21). Catalysed by phosphoribosylaminoimidazole carboxylase: CLUG_04693.
8. 1-(5-Phospho-D-ribosyl)-5-amino-4-imidazolecarboxylate <=> 1-(5'-Phosphoribosyl)-5-amino-4-(N-succinocarboxamide)-imidazole. ATP + 1-(5-Phospho-D-ribosyl)-5-amino-4-imidazolecarboxylate + L-Aspartate <=> ADP + Orthophosphate + 1-(5'-Phosphoribosyl)-5-amino-4-(N-succinocarboxamide)-imidazole (R04591, EC 6.3.2.6). Catalysed by phosphoribosylaminoimidazole-succinocarboxamide synthase: CLUG_05228.
9. 1-(5'-Phosphoribosyl)-5-amino-4-(N-succinocarboxamide)-imidazole <=> 1-(5'-Phosphoribosyl)-5-amino-4-imidazolecarboxamide. 1-(5'-Phosphoribosyl)-5-amino-4-(N-succinocarboxamide)-imidazole <=> Fumarate + 1-(5'-Phosphoribosyl)-5-amino-4-imidazolecarboxamide (R04559, EC 4.3.2.2). Catalysed by adenylosuccinate lyase: CLUG_01147.
10. 1-(5'-Phosphoribosyl)-5-amino-4-imidazolecarboxamide <=> 1-(5'-Phosphoribosyl)-5-formamido-4-imidazolecarboxamide. 10-Formyltetrahydrofolate + 1-(5'-Phosphoribosyl)-5-amino-4-imidazolecarboxamide <=> Tetrahydrofolate + 1-(5'-Phosphoribosyl)-5-formamido-4-imidazolecarboxamide (R04560, EC 2.1.2.3). Catalysed by phosphoribosylaminoimidazolecarboxamide formyltransferase / IMP cyclohydrolase: CLUG_03704.
11. 1-(5'-Phosphoribosyl)-5-formamido-4-imidazolecarboxamide <=> IMP. IMP + H2O <=> 1-(5'-Phosphoribosyl)-5-formamido-4-imidazolecarboxamide (R01127, EC 3.5.4.10). Catalysed by phosphoribosylaminoimidazolecarboxamide formyltransferase / IMP cyclohydrolase: CLUG_03704.

[Glycolysis (Embden-Meyerhof pathway), glucose => pyruvate (module M00001, complete in this genome)]
1. alpha-D-Glucose <=> alpha-D-Glucose 6-phosphate. ATP + alpha-D-Glucose <=> ADP + alpha-D-Glucose 6-phosphate (R01786, EC 2.7.1.1). Catalysed by hexokinase: CLUG_02103, CLUG_02911, CLUG_05574.
2. alpha-D-Glucose 6-phosphate <=> D-Fructose 6-phosphate. Reaction R13199 (CLUG_01139), as in step 9 of module M00004.
3. D-Fructose 6-phosphate <=> D-Fructose 1,6-bisphosphate. ATP + D-Fructose 6-phosphate <=> ADP + D-Fructose 1,6-bisphosphate (R00756, EC 2.7.1.11). Catalysed by 6-phosphofructokinase 1: CLUG_00984, CLUG_01811.
4. D-Fructose 1,6-bisphosphate <=> Glycerone phosphate + D-Glyceraldehyde 3-phosphate (R01068, EC 4.1.2.13). Catalysed by fructose-bisphosphate aldolase, class II: CLUG_02126.
5. Glycerone phosphate <=> D-Glyceraldehyde 3-phosphate. D-Glyceraldehyde 3-phosphate <=> Glycerone phosphate (R01015, EC 5.3.1.1). Catalysed by triosephosphate isomerase (TIM): CLUG_03683.
6. D-Glyceraldehyde 3-phosphate <=> 3-Phospho-D-glyceroyl phosphate. D-Glyceraldehyde 3-phosphate + Orthophosphate + NAD+ <=> 3-Phospho-D-glyceroyl phosphate + NADH + H+ (R01061, EC 1.2.1.12). Catalysed by glyceraldehyde 3-phosphate dehydrogenase (phosphorylating): CLUG_03423, CLUG_03499.
7. 3-Phospho-D-glyceroyl phosphate <=> 3-Phospho-D-glycerate. ATP + 3-Phospho-D-glycerate <=> ADP + 3-Phospho-D-glyceroyl phosphate (R01512, EC 2.7.2.3). Catalysed by phosphoglycerate kinase: CLUG_03695.
8. 3-Phospho-D-glycerate <=> 2-Phospho-D-glycerate. 2-Phospho-D-glycerate <=> 3-Phospho-D-glycerate (R01518, EC 5.4.2.11). Catalysed by 2,3-bisphosphoglycerate-dependent phosphoglycerate mutase: CLUG_01408, CLUG_01890; 2,3-bisphosphoglycerate-dependent phosphoglycerate mutase: CLUG_05095.
9. 2-Phospho-D-glycerate <=> Phosphoenolpyruvate. 2-Phospho-D-glycerate <=> Phosphoenolpyruvate + H2O (R00658, EC 4.2.1.11). Catalysed by enolase 1/2/3: CLUG_03897.
10. Phosphoenolpyruvate <=> Pyruvate. ATP + Pyruvate <=> ADP + Phosphoenolpyruvate (R00200, EC 2.7.1.40). Catalysed by pyruvate kinase: CLUG_00152.

[Methionine biosynthesis, aspartate => homoserine => methionine (module M00017, complete in this genome)]
1. L-Aspartate <=> 4-Phospho-L-aspartate. ATP + L-Aspartate <=> ADP + 4-Phospho-L-aspartate (R00480, EC 2.7.2.4). Catalysed by aspartate kinase: CLUG_04495.
2. 4-Phospho-L-aspartate <=> L-Aspartate 4-semialdehyde. L-Aspartate 4-semialdehyde + Orthophosphate + NADP+ <=> 4-Phospho-L-aspartate + NADPH + H+ (R02291, EC 1.2.1.11). Catalysed by aspartate-semialdehyde dehydrogenase: CLUG_00137.
3. L-Aspartate 4-semialdehyde <=> L-Homoserine. L-Homoserine + NAD+ <=> L-Aspartate 4-semialdehyde + NADH + H+ (R01773, EC 1.1.1.3). Catalysed by homoserine dehydrogenase: CLUG_01603. Alternatively: L-Homoserine + NADP+ <=> L-Aspartate 4-semialdehyde + NADPH + H+ (R01775, EC 1.1.1.3). Catalysed by homoserine dehydrogenase: CLUG_01603.
4. L-Homoserine <=> O-Succinyl-L-homoserine. Succinyl-CoA + L-Homoserine <=> CoA + O-Succinyl-L-homoserine (R01777, EC 2.3.1.46). Catalysed by homoserine O-acetyltransferase/O-succinyltransferase: CLUG_04025.
5. O-Succinyl-L-homoserine <=> L-Cystathionine. O-Succinyl-L-homoserine + L-Cysteine <=> L-Cystathionine + Succinate (R03260, EC 2.5.1.48). Catalysed by cystathionine gamma-synthase: CLUG_04489.
6. From the product of step 3: L-Homoserine <=> O-Phospho-L-homoserine. ATP + L-Homoserine <=> ADP + O-Phospho-L-homoserine (R01771, EC 2.7.1.39). Catalysed by homoserine kinase: CLUG_04933.
7. O-Phospho-L-homoserine <=> L-Cystathionine. Reaction R13363. No gene is listed for this step.
8. L-Cystathionine <=> L-Homocysteine. L-Cystathionine + H2O <=> L-Homocysteine + Ammonia + Pyruvate (R01286, EC 4.4.1.13). Catalysed by cysteine-S-conjugate beta-lyase: CLUG_00787.
9. L-Homocysteine <=> L-Methionine. 5-Methyltetrahydropteroyltri-L-glutamate + L-Homocysteine <=> Tetrahydropteroyltri-L-glutamate + L-Methionine (R04405, EC 2.1.1.14). Catalysed by 5-methyltetrahydropteroyltriglutamate--homocysteine methyltransferase: CLUG_00395.

[Deoxyribonucleotide biosynthesis, ADP/GDP/CDP/UDP => dATP/dGTP/dCTP/dUTP (module M00053, complete in this genome)]
1. ADP <=> dADP. dADP + Thioredoxin disulfide + H2O <=> Thioredoxin + ADP (R02017, EC 1.17.4.1). Catalysed by ribonucleoside-diphosphate reductase subunit M1: CLUG_01593, CLUG_02459; ribonucleoside-diphosphate reductase subunit M2: CLUG_00948.
2. dADP <=> dATP. ATP + dADP <=> ADP + dATP (R01137, EC 2.7.4.6). Catalysed by nucleoside-diphosphate kinase: CLUG_01131.
3. New starting compound: GDP <=> dGDP. dGDP + Thioredoxin disulfide + H2O <=> GDP + Thioredoxin (R02019, EC 1.17.4.1). Catalysed by ribonucleoside-diphosphate reductase subunit M1: CLUG_01593, CLUG_02459; ribonucleoside-diphosphate reductase subunit M2: CLUG_00948.
4. dGDP <=> dGTP. ATP + dGDP <=> ADP + dGTP (R01857, EC 2.7.4.6). Catalysed by nucleoside-diphosphate kinase: CLUG_01131.
5. New starting compound: CDP <=> dCDP. dCDP + Thioredoxin disulfide + H2O <=> Thioredoxin + CDP (R02024, EC 1.17.4.1). Catalysed by ribonucleoside-diphosphate reductase subunit M1: CLUG_01593, CLUG_02459; ribonucleoside-diphosphate reductase subunit M2: CLUG_00948.
6. dCDP <=> dCTP. ATP + dCDP <=> ADP + dCTP (R02326, EC 2.7.4.6). Catalysed by nucleoside-diphosphate kinase: CLUG_01131.
7. New starting compound: UDP <=> dUDP. dUDP + Thioredoxin disulfide + H2O <=> Thioredoxin + UDP (R02018, EC 1.17.4.1). Catalysed by ribonucleoside-diphosphate reductase subunit M1: CLUG_01593, CLUG_02459; ribonucleoside-diphosphate reductase subunit M2: CLUG_00948.
8. dUDP <=> dUTP. ATP + dUDP <=> ADP + dUTP (R02331, EC 2.7.4.6). Catalysed by nucleoside-diphosphate kinase: CLUG_01131.

[Methionine salvage pathway (module M00034, complete in this genome)]
1. L-Methionine <=> S-Adenosyl-L-methionine. Orthophosphate + Diphosphate + S-Adenosyl-L-methionine <=> ATP + L-Methionine + H2O (R00177, EC 2.5.1.6). Catalysed by S-adenosylmethionine synthetase: CLUG_04906.
2. S-Adenosyl-L-methionine <=> S-Adenosylmethioninamine. S-Adenosyl-L-methionine + H+ <=> S-Adenosylmethioninamine + CO2 (R00178, EC 4.1.1.50). Catalysed by S-adenosylmethionine decarboxylase: CLUG_00850.
3. S-Adenosylmethioninamine <=> 5'-Methylthioadenosine. S-Adenosylmethioninamine + Putrescine <=> 5'-Methylthioadenosine + Spermidine (R01920, EC 2.5.1.16). Catalysed by spermidine synthase: CLUG_01000.
4. 5'-Methylthioadenosine <=> 5-Methylthio-D-ribose. Reaction R01401. No gene is listed for this step.
5. 5-Methylthio-D-ribose <=> S-Methyl-5-thio-D-ribose 1-phosphate. Reaction R04143. No gene is listed for this step.
* Alternative to steps 4-5: 5'-Methylthioadenosine <=> S-Methyl-5-thio-D-ribose 1-phosphate. 5'-Methylthioadenosine + Orthophosphate <=> Adenine + S-Methyl-5-thio-D-ribose 1-phosphate (R01402, EC 2.4.2.28). Catalysed by 5'-methylthioadenosine phosphorylase: CLUG_00753.
6. S-Methyl-5-thio-D-ribose 1-phosphate <=> S-Methyl-5-thio-D-ribulose 1-phosphate (R04420, EC 5.3.1.23). Catalysed by methylthioribose-1-phosphate isomerase: CLUG_05854.
7. S-Methyl-5-thio-D-ribulose 1-phosphate <=> 2,3-Diketo-5-methylthiopentyl-1-phosphate. S-Methyl-5-thio-D-ribulose 1-phosphate <=> 2,3-Diketo-5-methylthiopentyl-1-phosphate + H2O (R07392, EC 4.2.1.109). Catalysed by methylthioribulose-1-phosphate dehydratase: CLUG_00764.
8. 2,3-Diketo-5-methylthiopentyl-1-phosphate <=> 2-Hydroxy-3-keto-5-methylthiopentenyl-1-phosphate. Reaction R07393. No gene is listed for this step.
9. 2-Hydroxy-3-keto-5-methylthiopentenyl-1-phosphate <=> 1,2-Dihydroxy-5-(methylthio)pent-1-en-3-one. Reaction R07394. No gene is listed for this step.
* Alternative to steps 8-9: 2,3-Diketo-5-methylthiopentyl-1-phosphate <=> 1,2-Dihydroxy-5-(methylthio)pent-1-en-3-one. 2,3-Diketo-5-methylthiopentyl-1-phosphate + H2O <=> 1,2-Dihydroxy-5-(methylthio)pent-1-en-3-one + Orthophosphate (R07395, EC 3.1.3.77). Catalysed by enolase-phosphatase E1: CLUG_02333.
10. 1,2-Dihydroxy-5-(methylthio)pent-1-en-3-one <=> 4-Methylthio-2-oxobutanoic acid. 1,2-Dihydroxy-5-(methylthio)pent-1-en-3-one + Oxygen <=> 4-Methylthio-2-oxobutanoic acid + Formate (R07364, EC 1.13.11.54). Catalysed by 1,2-dihydroxy-3-keto-5-methylthiopentene dioxygenase: CLUG_02710.
11. 4-Methylthio-2-oxobutanoic acid => L-Methionine. Reaction R07396 or R12507. No gene is listed for this step.

[Gluconeogenesis, oxaloacetate => fructose-6P (module M00003, complete in this genome)]
1. Oxaloacetate <=> Phosphoenolpyruvate. ATP + Oxaloacetate <=> ADP + Phosphoenolpyruvate + CO2 (R00341, EC 4.1.1.49). Catalysed by phosphoenolpyruvate carboxykinase (ATP): CLUG_03985.
2. Phosphoenolpyruvate <=> 2-Phospho-D-glycerate. Reaction R00658 (CLUG_03897), as in step 9 of module M00001.
3. 2-Phospho-D-glycerate <=> 3-Phospho-D-glycerate. Reaction R01518 (CLUG_01408, CLUG_01890, CLUG_05095), as in step 8 of module M00001.
4. 3-Phospho-D-glycerate <=> 3-Phospho-D-glyceroyl phosphate. Reaction R01512 (CLUG_03695), as in step 7 of module M00001.
5. 3-Phospho-D-glyceroyl phosphate <=> D-Glyceraldehyde 3-phosphate. Reaction R01061 (CLUG_03423, CLUG_03499), as in step 6 of module M00001.
6. D-Glyceraldehyde 3-phosphate <=> Glycerone phosphate. Reaction R01015 (CLUG_03683), as in step 5 of module M00001.
7. Glycerone phosphate + D-Glyceraldehyde 3-phosphate <=> D-Fructose 1,6-bisphosphate. Reaction R01068 (CLUG_02126), as in step 4 of module M00001.
8. D-Fructose 1,6-bisphosphate <=> D-Fructose 6-phosphate. D-Fructose 1,6-bisphosphate + H2O <=> D-Fructose 6-phosphate + Orthophosphate (R00762, EC 3.1.3.11). Catalysed by fructose-1,6-bisphosphatase I: CLUG_02511.

[Heme biosynthesis, animals and fungi, glycine => heme (module M00868, complete in this genome)]
1. Glycine <=> 5-Aminolevulinate. Succinyl-CoA + Glycine <=> 5-Aminolevulinate + CoA + CO2 (R00830, EC 2.3.1.37). Catalysed by 5-aminolevulinate synthase: CLUG_03673.
2. 5-Aminolevulinate <=> Porphobilinogen. 2 5-Aminolevulinate <=> Porphobilinogen + 2 H2O (R00036, EC 4.2.1.24). Catalysed by porphobilinogen synthase: CLUG_01887.
3. Porphobilinogen <=> Hydroxymethylbilane. 4 Porphobilinogen + H2O <=> Hydroxymethylbilane + 4 Ammonia (R00084, EC 2.5.1.61). Catalysed by hydroxymethylbilane synthase: CLUG_05121.
4. Hydroxymethylbilane <=> Uroporphyrinogen III. Hydroxymethylbilane <=> Uroporphyrinogen III + H2O (R03165, EC 4.2.1.75). Catalysed by uroporphyrinogen-III synthase: CLUG_00610.
5. Uroporphyrinogen III <=> Coproporphyrinogen III. Uroporphyrinogen III <=> Coproporphyrinogen III + 4 CO2 (R03197, EC 4.1.1.37). Catalysed by uroporphyrinogen decarboxylase: CLUG_04862.
6. Coproporphyrinogen III <=> Protoporphyrinogen IX. Coproporphyrinogen III + Oxygen <=> Protoporphyrinogen IX + 2 CO2 + 2 H2O (R03220, EC 1.3.3.3). Catalysed by coproporphyrinogen III oxidase: CLUG_04597.
7. Protoporphyrinogen IX <=> Protoporphyrin. Protoporphyrinogen IX + 3 Oxygen <=> Protoporphyrin + 3 Hydrogen peroxide (R03222, EC 1.3.3.4). Catalysed by protoporphyrinogen/coproporphyrinogen III oxidase: CLUG_03853.
8. Protoporphyrin <=> Heme. Protoporphyrin + Fe2+ <=> Heme + 2 H+ (R00310, EC 4.98.1.1). Catalysed by protoporphyrin/coproporphyrin ferrochelatase: CLUG_04618.

[Riboflavin biosynthesis, fungi, GTP => riboflavin/FMN/FAD (module M00911, complete in this genome)]
1. GTP <=> 2,5-Diamino-6-(5-phospho-D-ribosylamino)pyrimidin-4(3H)-one. GTP + 4 H2O <=> Formate + 2,5-Diamino-6-(5-phospho-D-ribosylamino)pyrimidin-4(3H)-one + 2 Orthophosphate (R00425, EC 3.5.4.25). Catalysed by GTP cyclohydrolase II: CLUG_01880.
2. 2,5-Diamino-6-(5-phospho-D-ribosylamino)pyrimidin-4(3H)-one => 2,5-Diamino-6-(5-phospho-D-ribitylamino)pyrimidin-4(3H)-one. 2,5-Diamino-6-(5-phospho-D-ribosylamino)pyrimidin-4(3H)-one + NADH + H+ <=> 2,5-Diamino-6-(5-phospho-D-ribitylamino)pyrimidin-4(3H)-one + NAD+ (R09375, EC 1.1.1.302). Catalysed by 2,5-diamino-6-(ribosylamino)-4(3H)-pyrimidinone 5'-phosphate reductase: CLUG_04705. Alternatively: 2,5-Diamino-6-(5-phospho-D-ribosylamino)pyrimidin-4(3H)-one + NADPH + H+ <=> 2,5-Diamino-6-(5-phospho-D-ribitylamino)pyrimidin-4(3H)-one + NADP+ (R09376, EC 1.1.1.302). Catalysed by 2,5-diamino-6-(ribosylamino)-4(3H)-pyrimidinone 5'-phosphate reductase: CLUG_04705.
3. 2,5-Diamino-6-(5-phospho-D-ribitylamino)pyrimidin-4(3H)-one <=> 5-Amino-6-(5'-phospho-D-ribitylamino)uracil. 2,5-Diamino-6-(5-phospho-D-ribitylamino)pyrimidin-4(3H)-one + H2O <=> 5-Amino-6-(5'-phospho-D-ribitylamino)uracil + Ammonia (R09377). Catalysed by tRNA pseudouridine32 synthase / 2,5-diamino-6-(5-phospho-D-ribitylamino)-pyrimidin-4(3H)-one deaminase: CLUG_02376.
4. 5-Amino-6-(5'-phospho-D-ribitylamino)uracil <=> 5-Amino-6-(1-D-ribitylamino)uracil. Reaction R07280. No gene is listed for this step.
5. New starting compound: D-Ribulose 5-phosphate <=> L-3,4-Dihydroxybutan-2-one 4-phosphate. D-Ribulose 5-phosphate <=> L-3,4-Dihydroxybutan-2-one 4-phosphate + Formate (R07281, EC 4.1.99.12). Catalysed by 3,4-dihydroxy 2-butanone 4-phosphate synthase: CLUG_04728.
6. 5-Amino-6-(1-D-ribitylamino)uracil + L-3,4-Dihydroxybutan-2-one 4-phosphate <=> 6,7-Dimethyl-8-(D-ribityl)lumazine. 5-Amino-6-(1-D-ribitylamino)uracil + L-3,4-Dihydroxybutan-2-one 4-phosphate <=> 6,7-Dimethyl-8-(D-ribityl)lumazine + 2 H2O + Orthophosphate (R04457, EC 2.5.1.78). Catalysed by 6,7-dimethyl-8-ribityllumazine synthase: CLUG_02220.
7. 6,7-Dimethyl-8-(D-ribityl)lumazine <=> Riboflavin. 2 6,7-Dimethyl-8-(D-ribityl)lumazine <=> Riboflavin + 5-Amino-6-(1-D-ribitylamino)uracil (R00066, EC 2.5.1.9). Catalysed by riboflavin synthase: CLUG_04888.
8. Riboflavin <=> FMN. ATP + Riboflavin <=> ADP + FMN (R00549, EC 2.7.1.26). Catalysed by riboflavin kinase: CLUG_02107.
9. FMN <=> FAD. ATP + FMN <=> Diphosphate + FAD (R00161, EC 2.7.7.2). Catalysed by FAD synthetase: CLUG_01280.

[NAD biosynthesis, tryptophan => quinolinate => NAD (module M00912, complete in this genome)]
1. L-Tryptophan <=> L-Formylkynurenine. L-Tryptophan + Oxygen <=> L-Formylkynurenine (R00678, EC 1.13.11.52). Catalysed by indoleamine 2,3-dioxygenase: CLUG_01155.
2. L-Formylkynurenine <=> L-Kynurenine. L-Formylkynurenine + H2O <=> Formate + L-Kynurenine (R01959, EC 3.5.1.9). Catalysed by kynurenine formamidase: CLUG_01742.
3. L-Kynurenine <=> 3-Hydroxy-L-kynurenine. L-Kynurenine + Oxygen + NADPH + H+ <=> 3-Hydroxy-L-kynurenine + NADP+ + H2O (R01960, EC 1.14.13.9). Catalysed by kynurenine 3-monooxygenase: CLUG_00893.
4. 3-Hydroxy-L-kynurenine <=> 3-Hydroxyanthranilate. 3-Hydroxy-L-kynurenine + H2O <=> 3-Hydroxyanthranilate + L-Alanine (R02668, EC 3.7.1.3). Catalysed by kynureninase: CLUG_03898.
5. 3-Hydroxyanthranilate <=> 2-Amino-3-carboxymuconate semialdehyde. 3-Hydroxyanthranilate + Oxygen <=> 2-Amino-3-carboxymuconate semialdehyde (R02665, EC 1.13.11.6). Catalysed by 3-hydroxyanthranilate 3,4-dioxygenase: CLUG_02449.
6. 2-Amino-3-carboxymuconate semialdehyde <=> Quinolinate. Quinolinate + H2O <=> 2-Amino-3-carboxymuconate semialdehyde (R04293). Non-enzymatic.
7. Quinolinate <=> Nicotinate D-ribonucleotide. Nicotinate D-ribonucleotide + Diphosphate + CO2 <=> Quinolinate + 5-Phospho-alpha-D-ribose 1-diphosphate (R03348, EC 2.4.2.19). Catalysed by nicotinate-nucleotide pyrophosphorylase (carboxylating): CLUG_05875.
8. Nicotinate D-ribonucleotide <=> Deamino-NAD+. ATP + Nicotinate D-ribonucleotide <=> Diphosphate + Deamino-NAD+ (R03005, EC 2.7.7.1, 2.7.7.18). Catalysed by nicotinamide mononucleotide adenylyltransferase: CLUG_02692; nicotinamide-nucleotide adenylyltransferase: CLUG_04819.
9. Deamino-NAD+ <=> NAD+. ATP + Deamino-NAD+ + L-Glutamine + H2O <=> AMP + Diphosphate + NAD+ + L-Glutamate (R00257, EC 6.3.5.1). Catalysed by NAD+ synthase (glutamine-hydrolysing): CLUG_03271.

[Shikimate pathway, phosphoenolpyruvate + erythrose-4P => chorismate (module M00022, complete in this genome)]
1. Phosphoenolpyruvate + D-Erythrose 4-phosphate <=> 2-Dehydro-3-deoxy-D-arabino-heptonate 7-phosphate. Phosphoenolpyruvate + D-Erythrose 4-phosphate + H2O <=> 2-Dehydro-3-deoxy-D-arabino-heptonate 7-phosphate + Orthophosphate (R01826, EC 2.5.1.54). Catalysed by 3-deoxy-7-phosphoheptulonate synthase: CLUG_00321, CLUG_00530.
2. 2-Dehydro-3-deoxy-D-arabino-heptonate 7-phosphate <=> 3-Dehydroquinate. 2-Dehydro-3-deoxy-D-arabino-heptonate 7-phosphate <=> 3-Dehydroquinate + Orthophosphate (R03083, EC 4.2.3.4). Catalysed by pentafunctional AROM polypeptide: CLUG_04813.
3. 3-Dehydroquinate <=> 3-Dehydroshikimate. 3-Dehydroquinate <=> 3-Dehydroshikimate + H2O (R03084, EC 4.2.1.10). Catalysed by 3-dehydroquinate dehydratase II: CLUG_05809; pentafunctional AROM polypeptide: CLUG_04813.
4. 3-Dehydroshikimate <=> Shikimate. Shikimate + NADP+ <=> 3-Dehydroshikimate + NADPH + H+ (R02413, EC 1.1.1.25). Catalysed by pentafunctional AROM polypeptide: CLUG_04813.
5. Shikimate <=> Shikimate 3-phosphate. ATP + Shikimate <=> ADP + Shikimate 3-phosphate (R02412, EC 2.7.1.71). Catalysed by pentafunctional AROM polypeptide: CLUG_04813.
6. Shikimate 3-phosphate <=> 5-O-(1-Carboxyvinyl)-3-phosphoshikimate. Phosphoenolpyruvate + Shikimate 3-phosphate <=> Orthophosphate + 5-O-(1-Carboxyvinyl)-3-phosphoshikimate (R03460, EC 2.5.1.19). Catalysed by pentafunctional AROM polypeptide: CLUG_04813.
7. 5-O-(1-Carboxyvinyl)-3-phosphoshikimate <=> Chorismate. 5-O-(1-Carboxyvinyl)-3-phosphoshikimate <=> Chorismate + Orthophosphate (R01714, EC 4.2.3.5). Catalysed by chorismate synthase: CLUG_01491.

[C5 isoprenoid biosynthesis, mevalonate pathway (module M00095, complete in this genome)]
1. Acetyl-CoA <=> Acetoacetyl-CoA. 2 Acetyl-CoA <=> CoA + Acetoacetyl-CoA (R00238, EC 2.3.1.16, 2.3.1.9). Catalysed by acetyl-CoA C-acetyltransferase: CLUG_05112; acetyl-CoA acyltransferase 1: CLUG_04882.
2. Acetoacetyl-CoA + Acetyl-CoA <=> (S)-3-Hydroxy-3-methylglutaryl-CoA. (S)-3-Hydroxy-3-methylglutaryl-CoA + CoA <=> Acetyl-CoA + H2O + Acetoacetyl-CoA (R01978, EC 2.3.3.10). Catalysed by hydroxymethylglutaryl-CoA synthase: CLUG_02734.
3. (S)-3-Hydroxy-3-methylglutaryl-CoA <=> (R)-Mevalonate. (R)-Mevalonate + CoA + 2 NADP+ <=> (S)-3-Hydroxy-3-methylglutaryl-CoA + 2 NADPH + 2 H+ (R02082, EC 1.1.1.34). Catalysed by hydroxymethylglutaryl-CoA reductase (NADPH): CLUG_04490.
4. (R)-Mevalonate <=> (R)-5-Phosphomevalonate. ATP + (R)-Mevalonate <=> ADP + (R)-5-Phosphomevalonate (R02245, EC 2.7.1.36). Catalysed by mevalonate kinase: CLUG_05514.
5. (R)-5-Phosphomevalonate <=> (R)-5-Diphosphomevalonate. ATP + (R)-5-Phosphomevalonate <=> ADP + (R)-5-Diphosphomevalonate (R03245, EC 2.7.4.2). Catalysed by phosphomevalonate kinase: CLUG_05024.
6. (R)-5-Diphosphomevalonate <=> Isopentenyl diphosphate. ATP + (R)-5-Diphosphomevalonate <=> ADP + Orthophosphate + Isopentenyl diphosphate + CO2 (R01121, EC 4.1.1.33). Catalysed by diphosphomevalonate decarboxylase: CLUG_03454.
7. Isopentenyl diphosphate <=> Dimethylallyl diphosphate (R01123, EC 5.3.3.2). Catalysed by isopentenyl-diphosphate Delta-isomerase: CLUG_04976.

[Tryptophan biosynthesis, chorismate => tryptophan (module M00023, complete in this genome)]
1. Chorismate <=> Anthranilate. Chorismate + Ammonia <=> Anthranilate + Pyruvate + H2O (R00985, EC 4.1.3.27). Catalysed by anthranilate synthase / indole-3-glycerol phosphate synthase: CLUG_00556; anthranilate synthase component I: CLUG_00390. Alternatively: Chorismate + L-Glutamine <=> Anthranilate + Pyruvate + L-Glutamate (R00986, EC 4.1.3.27). Catalysed by anthranilate synthase / indole-3-glycerol phosphate synthase: CLUG_00556; anthranilate synthase component I: CLUG_00390.
2. Anthranilate <=> N-(5-Phospho-D-ribosyl)anthranilate. N-(5-Phospho-D-ribosyl)anthranilate + Diphosphate <=> Anthranilate + 5-Phospho-alpha-D-ribose 1-diphosphate (R01073, EC 2.4.2.18). Catalysed by anthranilate phosphoribosyltransferase: CLUG_02990.
3. N-(5-Phospho-D-ribosyl)anthranilate <=> 1-(2-Carboxyphenylamino)-1-deoxy-D-ribulose 5-phosphate (R03509, EC 5.3.1.24). Catalysed by phosphoribosylanthranilate isomerase: CLUG_03448.
4. 1-(2-Carboxyphenylamino)-1-deoxy-D-ribulose 5-phosphate <=> Indoleglycerol phosphate. 1-(2-Carboxyphenylamino)-1-deoxy-D-ribulose 5-phosphate <=> Indoleglycerol phosphate + CO2 + H2O (R03508, EC 4.1.1.48). Catalysed by anthranilate synthase / indole-3-glycerol phosphate synthase: CLUG_00556.
5. Indoleglycerol phosphate <=> L-Tryptophan. L-Serine + Indoleglycerol phosphate <=> L-Tryptophan + D-Glyceraldehyde 3-phosphate + H2O (R02722, EC 4.2.1.20). Catalysed by tryptophan synthase: CLUG_01383.

[Ornithine biosynthesis, glutamate => ornithine (module M00028, complete in this genome)]
1. L-Glutamate <=> N-Acetyl-L-glutamate. Acetyl-CoA + L-Glutamate <=> CoA + N-Acetyl-L-glutamate (R00259, EC 2.3.1.1). Catalysed by amino-acid N-acetyltransferase: CLUG_00527; glutamate N-acetyltransferase / amino-acid N-acetyltransferase: CLUG_03318.
2. N-Acetyl-L-glutamate <=> N-Acetyl-L-glutamate 5-phosphate. ATP + N-Acetyl-L-glutamate <=> ADP + N-Acetyl-L-glutamate 5-phosphate (R02649, EC 2.7.2.8). Catalysed by N-acetyl-gamma-glutamyl-phosphate reductase / acetylglutamate kinase: CLUG_04065.
3. N-Acetyl-L-glutamate 5-phosphate <=> N-Acetyl-L-glutamate 5-semialdehyde. N-Acetyl-L-glutamate 5-semialdehyde + Orthophosphate + NADP+ <=> N-Acetyl-L-glutamate 5-phosphate + NADPH + H+ (R03443, EC 1.2.1.38). Catalysed by N-acetyl-gamma-glutamyl-phosphate reductase / acetylglutamate kinase: CLUG_04065.
4. N-Acetyl-L-glutamate 5-semialdehyde <=> N-Acetylornithine. N-Acetylornithine + 2-Oxoglutarate <=> N-Acetyl-L-glutamate 5-semialdehyde + L-Glutamate (R02283, EC 2.6.1.11). Catalysed by acetylornithine aminotransferase: CLUG_02552.
5. N-Acetylornithine <=> L-Ornithine. N-Acetylornithine + H2O <=> Acetate + L-Ornithine (R00669, EC 3.5.1.16). Catalysed by acetylornithine deacetylase: CLUG_00682. Alternatively: N-Acetylornithine + L-Glutamate <=> L-Ornithine + N-Acetyl-L-glutamate (R02282, EC 2.3.1.35). Catalysed by glutamate N-acetyltransferase / amino-acid N-acetyltransferase: CLUG_03318.

[Ubiquinone biosynthesis, eukaryotes, 4-hydroxybenzoate + polyprenyl-PP => ubiquinone (module M00128, complete in this genome)]
1. 4-Hydroxybenzoate + all-trans-Polyprenyl diphosphate <=> 4-Hydroxy-3-polyprenylbenzoate. all-trans-Polyprenyl diphosphate + 4-Hydroxybenzoate <=> 4-Hydroxy-3-polyprenylbenzoate + Diphosphate (R05000, EC 2.5.1.39). Catalysed by 4-hydroxybenzoate polyprenyltransferase: CLUG_02268.
2. 4-Hydroxy-3-polyprenylbenzoate <=> 3,4-Dihydroxy-5-polyprenylbenzoate. 4-Hydroxy-3-polyprenylbenzoate + 2 Reduced [2Fe-2S] ferredoxin + Oxygen + 2 H+ <=> 3,4-Dihydroxy-5-polyprenylbenzoate + 2 Oxidized [2Fe-2S] ferredoxin + H2O (R08770, EC 1.14.15.45). Catalysed by 4-hydroxy-3-polyprenylbenzoate 5-hydroxylase / 2-methoxy-6-polyprenylphenol 4-hydroxylase: CLUG_03437.
3. 3,4-Dihydroxy-5-polyprenylbenzoate <=> 3-Methoxy-4-hydroxy-5-polyprenylbenzoate. 3,4-Dihydroxy-5-polyprenylbenzoate + S-Adenosyl-L-methionine <=> 3-Methoxy-4-hydroxy-5-polyprenylbenzoate + S-Adenosyl-L-homocysteine (R08771, EC 2.1.1.114). Catalysed by polyprenyldihydroxybenzoate methyltransferase / 3-demethylubiquinol 3-O-methyltransferase: CLUG_03921.
4. 3-Methoxy-4-hydroxy-5-polyprenylbenzoate <=> 2-Polyprenyl-6-methoxyphenol. 3-Methoxy-4-hydroxy-5-polyprenylbenzoate <=> 2-Polyprenyl-6-methoxyphenol + CO2 (R08772, EC 4.1.1.130). Catalysed by 4-hydroxy-3-methoxy-5-polyprenylbenzoate decarboxylase: CLUG_03571.
5. 2-Polyprenyl-6-methoxyphenol <=> 2-Methoxy-6-all-trans-polyprenyl-1,4-benzoquinol. 2-Polyprenyl-6-methoxyphenol + 2 Reduced [2Fe-2S] ferredoxin + Oxygen + 2 H+ <=> 2-Methoxy-6-all-trans-polyprenyl-1,4-benzoquinol + 2 Oxidized [2Fe-2S] ferredoxin + H2O (R13426, EC 1.14.15.46). Catalysed by 4-hydroxy-3-polyprenylbenzoate 5-hydroxylase / 2-methoxy-6-polyprenylphenol 4-hydroxylase: CLUG_03437.
6. 2-Methoxy-6-all-trans-polyprenyl-1,4-benzoquinol <=> 5-Methoxy-2-methyl-3-(all-trans-polyprenyl)benzene-1,4-diol. S-Adenosyl-L-methionine + 2-Methoxy-6-all-trans-polyprenyl-1,4-benzoquinol <=> S-Adenosyl-L-homocysteine + 5-Methoxy-2-methyl-3-(all-trans-polyprenyl)benzene-1,4-diol (R09737, EC 2.1.1.201). Catalysed by 2-methoxy-6-polyprenyl-1,4-benzoquinol methylase: CLUG_00153.
7. 5-Methoxy-2-methyl-3-(all-trans-polyprenyl)benzene-1,4-diol => 2-Polyprenyl-3-methyl-6-methoxy-1,4-benzoquinone. Reaction R13456. No gene is listed for this step.
8. 2-Polyprenyl-3-methyl-6-methoxy-1,4-benzoquinone <=> 2-Polyprenyl-3-methyl-5-hydroxy-6-methoxy-1,4-benzoquinone. Reaction R13408. No gene is listed for this step.
9. 2-Polyprenyl-3-methyl-5-hydroxy-6-methoxy-1,4-benzoquinone <=> Ubiquinone. 2-Polyprenyl-3-methyl-5-hydroxy-6-methoxy-1,4-benzoquinone + S-Adenosyl-L-methionine <=> Ubiquinone + S-Adenosyl-L-homocysteine (R08781, EC 2.1.1.64). Catalysed by polyprenyldihydroxybenzoate methyltransferase / 3-demethylubiquinol 3-O-methyltransferase: CLUG_03921.

[Glyoxylate cycle (module M00012, complete in this genome)]
1. Acetyl-CoA + Oxaloacetate <=> Citrate. Reaction R00351 (CLUG_03965), as in step 1 of module M00009.
2. Citrate <=> cis-Aconitate. Reaction R01325 (CLUG_01001), as in step 2 of module M00009.
3. cis-Aconitate <=> Isocitrate. Reaction R01900 (CLUG_01001), as in step 2 of module M00009.
4. Isocitrate <=> Glyoxylate. Isocitrate <=> Succinate + Glyoxylate (R00479, EC 4.1.3.1). Catalysed by isocitrate/methylisocitrate lyase: CLUG_01411.
5. Acetyl-CoA + Glyoxylate <=> (S)-Malate. (S)-Malate + CoA <=> Acetyl-CoA + H2O + Glyoxylate (R00472, EC 2.3.3.9). Catalysed by malate synthase: CLUG_01275, CLUG_02817.
6. (S)-Malate <=> Oxaloacetate. Reaction R00342 (CLUG_04330, CLUG_04354, CLUG_05128), as in step 10 of module M00009.

[Malonate semialdehyde pathway, propanoyl-CoA => acetyl-CoA (module M00013, complete in this genome)]
1. Propanoyl-CoA <=> Propenoyl-CoA. Propanoyl-CoA + Oxygen <=> Propenoyl-CoA + Hydrogen peroxide (R12356, EC 1.3.3.6). Catalysed by acyl-CoA oxidase: CLUG_00156, CLUG_00696, CLUG_00697.
2. Propenoyl-CoA <=> 3-Hydroxypropionyl-CoA. 3-Hydroxypropionyl-CoA <=> Propenoyl-CoA + H2O (R03045, EC 4.2.1.-). Catalysed by multifunctional beta-oxidation protein: CLUG_01348.
3. 3-Hydroxypropionyl-CoA <=> 3-Hydroxypropanoate. 3-Hydroxypropanoate + CoA <=> 3-Hydroxypropionyl-CoA + H2O (R03158, EC 3.1.2.4). Catalysed by 3-hydroxyisobutyryl-CoA hydrolase: CLUG_04032.
